Amino sugar and nucleotide sugar metabolism in Enterococcus mundtii
Subsystem of 53346.53 (emmamglass/Bacterial_Pathogens_GENRE_Database), a genome-scale metabolic model of Enterococcus mundtii. It holds 17 reactions and 30 genes.
The model file names no subsystems; reactions are grouped by the subsystem or pathway that their identifiers have in BiGG, VMH, KEGG or MetaCyc, so a group may be only a fragment of its pathway.
Gene identifiers with a prefix, such as edu:LIU_11700, appear to be sequence matches in KEGG and can belong to other species.

1. [1,4-(N-Acetyl-beta-D-glucosaminyl)]n glycanohydrolase (rxn06152_c), EC 3.2.1.14
   H2O ⇌ N-Acetyl-D-glucosaminide  (cytosol)
   Genes: edu:LIU_11700 or emu:EMQU_2050 or emu:EMQU_0938 or btm:MC28_F106 or emu:EMQU_0939 or pec:W5S_1569 or emu:EMQU_2049 or jde:Jden_1381 or eth:CK496_03690 or emu:EMQU_0646 or bwd:CT694_33005

2. [1,4-(N-Acetyl-beta-D-glucosaminyl)]n glycanohydrolase (rxn15160_c), EC 3.2.1.14
   H2O → N-Acetyl-beta-D-glucosamine  (cytosol)
   Genes: edu:LIU_11700 or emu:EMQU_2050 or emu:EMQU_0938 or btm:MC28_F106 or emu:EMQU_0939 or pec:W5S_1569 or emu:EMQU_2049 or jde:Jden_1381 or eth:CK496_03690 or emu:EMQU_0646 or bwd:CT694_33005

3. chitobiose N-acetylglucosaminohydrolase (rxn15005_c), EC 3.2.1.52
   Chitobiose + H2O ⇌ 2 N-Acetyl-beta-D-glucosamine  (cytosol)
   Genes: emu:EMQU_1814 or abra:BN85314460 or aaxa:NCTC10138_00181 or rbar:AWN76_000305

4. Protein-N(pai)-phosphohistidine:sugar N(pai)-phosphotransferase (rxn15535_c), EC 2.7.1.69
   N-Acetyl-beta-D-glucosamine + Protein N-pros-phosphohistidine ⇌ N-Acetyl-D-glucosamine 6-phosphate + Protein histidine  (cytosol)
   Genes: emu:EMQU_0377

5. N-Acetyl-D-glucosamine 6-phosphate 2-epimerase (rxn01506_c), EC 5.1.3.9
   N-Acetyl-D-glucosamine 6-phosphate ⇌ N-Acetylmannosamine 6-phosphate  (cytosol)
   Genes: emu:EMQU_2191

6. N-Acetyl-D-glucosamine-6-phosphate amidohydrolase (rxn01484_c), EC 3.5.1.25
   H2O + N-Acetyl-D-glucosamine 6-phosphate ⇌ Acetate + D-Glucosamine phosphate  (cytosol)
   Genes: emu:EMQU_1146

7. D-Glucosamine-6-Phosphate Aminohydrolase (Ketol Isomerizing) (rxn15061_c), EC 3.5.99.6
   D-Glucosamine phosphate + H2O ⇌ 6-O-phosphonato-beta-D-fructofuranose + NH3  (cytosol)
   Genes: bag:Bcoa_0838 or emu:EMQU_2472

8. Phosphoglucosamine Mutase (rxn32450_c), EC 5.4.2.10
   D-Glucosamine phosphate ⇌ D-Glucosamine1-phosphate  (cytosol)
   Genes: emu:EMQU_1626

9. Glucosamine-1-Phosphate N-Acetyltransferase (rxn30020_c), EC 2.3.1.157
   D-Glucosamine1-phosphate + Acetyl-CoA → CoA + H+ + N-Acetyl-D-glucosamine1-phosphate  (cytosol)
   Genes: emu:EMQU_2739

10. Udp-N-Acetylglucosamine Diphosphorylase (rxn30068_c), EC 2.7.7.23
   N-Acetyl-D-glucosamine1-phosphate + UTP ⇌ UDP-N-acetylglucosamine + PPi  (cytosol)
   Genes: emu:EMQU_2739

11. Udp-N-Acetylglucosamine Hydro-Lyase (Inverting; Udp-2-Acetamido-2,6-Dideoxy-Beta-L-Arabino-Hexos-4-Ulose-Forming) (rxn16543_c), EC 4.2.1.115
   UDP-N-acetylglucosamine → UDP-2-acetamido-2,6-dideoxy-beta-L-arabino-4-hexulose + H2O  (cytosol)
   Genes: samy:DB32_004138

12. Phosphoenolpyruvate:Udp-N-Acetyl-D-Glucosamine 1-Carboxyvinyl-Transferase (rxn00461_c), EC 2.5.1.7
   UDP-N-acetylglucosamine + Phosphoenolpyruvate → UDP-N-acetylglucosamine enolpyruvate + Phosphate  (cytosol)
   Genes: emu:EMQU_0716 or emu:EMQU_1984

13. UDP-N-acetylmuramate:NADP+ oxidoreductase (rxn02285_c), EC 1.1.1.158, 1.3.1.98
   UDP-MurNAc + NADP ⇌ UDP-N-acetylglucosamine enolpyruvate + NADPH + H+  (cytosol)
   Genes: emu:EMQU_2113

14. UDP-N-acetylmuramate:NADP+ oxidoreductase (rxn02284_c), EC 1.1.1.158, 1.3.1.98
   UDP-MurNAc + NAD ⇌ NADH + H+ + UDP-N-acetylglucosamine enolpyruvate  (cytosol)
   Genes: emu:EMQU_2113

15. N-Acetylmuramate 6-Phosphate Hydro-Lyase (N-Acetyl-D-Glucosamine 6-Phosphate Forming) (rxn15745_c), EC 4.2.1.126
   2-acetamido-3-O-[(1R)-1-carboxylatoethyl]-2-deoxy-6-O-phosphonato-beta-D-glucopyranose + H2O ⇌ D-Lactate + N-Acetyl-D-glucosamine 6-phosphate  (cytosol)
   Genes: emu:EMQU_2137

16. rxn07474 (rxn07474_c), EC 2.6.1.87, 2.6.1.92
   UDP-L-Ara4O + L-Glutamate ⇌ UDP-L-Ara4N + 2-Oxoglutarate  (cytosol)
   Genes: dor:Desor_5325

17. alpha-L-arabinan arabinofuranohydrolase (rxn15247_c), EC 3.2.1.55
   H2O → alpha-L-Arabinose  (cytosol)
   Genes: emu:EMQU_2401 or emu:EMQU_2406

Genes: emu:EMQU_2191, edu:LIU_11700, emu:EMQU_2050, emu:EMQU_0938, btm:MC28_F106, emu:EMQU_0939, pec:W5S_1569, emu:EMQU_2049, jde:Jden_1381, eth:CK496_03690, emu:EMQU_0646, bwd:CT694_33005, bag:Bcoa_0838, emu:EMQU_2472, emu:EMQU_2739, samy:DB32_004138, emu:EMQU_1814, abra:BN85314460, aaxa:NCTC10138_00181, rbar:AWN76_000305, emu:EMQU_1626, emu:EMQU_2113, emu:EMQU_1146, emu:EMQU_0716, emu:EMQU_1984, emu:EMQU_2137, dor:Desor_5325, emu:EMQU_2401, emu:EMQU_2406, emu:EMQU_0377